One subsystem of Barnesiella_intestinihominis_YIT_11860_SEED_model (LuisSoares/MMinte), a genome-scale metabolic model of Barnesiella intestinihominis YIT 11860: 11 reactions and 11 genes.
The model file names no subsystems; reactions are grouped by the subsystem or pathway that their identifiers have in BiGG, VMH, KEGG or MetaCyc, so a group may be only a fragment of its pathway.

1. 5-methyltetrahydrofolate:NADP+ oxidoreductase, EC 1.5.1.20
   NADP + 5-Methyltetrahydrofolate ⇌ NADPH + H+ + 5-10-Methylenetetrahydrofolate  (cytosol_0)
   Genes: fig|742726.3.peg.1148 or RefSeq.742726.3.ADLE01000008.CDS.136792.137748.fwd

2. 5,10-methylenetetrahydrofolate:NADP+ oxidoreductase, EC 1.5.1.5
   NADP + 5-10-Methylenetetrahydrofolate ⇌ NADPH + 5-10-Methenyltetrahydrofolate  (cytosol_0)
   Genes: fig|742726.3.peg.1351 and fig|742726.3.peg.1351

3. 5,10-Methenyltetrahydrofolate 5-hydrolase(decyclizing), EC 3.5.4.9
   H2O + 5-10-Methenyltetrahydrofolate ⇌ H+ + 10-Formyltetrahydrofolate  (cytosol_0)
   Genes: fig|742726.3.peg.1420 or (fig|742726.3.peg.1351 and fig|742726.3.peg.1351)

4. Formate:tetrahydrofolate ligase (ADP-forming), EC 6.3.4.3
   ATP + Formate + Tetrahydrofolate ⇌ ADP + Phosphate + 10-Formyltetrahydrofolate  (cytosol_0)
   Genes: fig|742726.3.peg.1420

5. rxn03005, EC 2.1.2.2
   2 H+ + Tetrahydrofolate + N-Formyl-GAR ⇌ H2O + 5-10-Methenyltetrahydrofolate + GAR  (cytosol_0)
   Genes: RefSeq.742726.3.ADLE01000018.CDS.360442.361014.fwd or fig|742726.3.peg.2950

6. S Aminomethyldihydrolipoylprotein 6S tetrahydrofolate aminomethyltransferase ammonia forming, EC 2.1.2.10
   H2O + 5-10-Methenyltetrahydrofolate ⇌ H+ + 5-Formyltetrahydrofolate  (cytosol_0)
   Genes: RefSeq.742726.3.ADLE01000018.CDS.360442.361014.fwd or fig|742726.3.peg.2950

7. 5-Formyltetrahydrofolate:L-glutamate N-formiminotransferase, EC 2.1.2.5
   L-Glutamate + 5-Formyltetrahydrofolate ⇌ H+ + Tetrahydrofolate + N-Formyl-L-glutamate  (cytosol_0)
   Genes: RefSeq.742726.3.ADLE01000001.CDS.458466.459434.fwd or fig|742726.3.peg.429

8. 5,6,7,8-Tetrahydrofolate:NADP+ oxidoreductase, EC 1.5.1.3
   NADP + Tetrahydrofolate ⇌ NADPH + H+ + Dihydrofolate  (cytosol_0)
   Genes: fig|742726.3.peg.2544

9. Dihydrofolate:NADP+ oxidoreductase, EC 1.5.1.3
   NADP + Dihydrofolate ⇌ NADPH + H+ + Folate  (cytosol_0)
   Genes: fig|742726.3.peg.2544

10. 5-Formyltetrahydrofolate cyclo-ligase (ADP-forming), EC 6.3.3.2
   ATP + 5-Formyltetrahydrofolate → ADP + Phosphate + 5-10-Methenyltetrahydrofolate  (cytosol_0)
   Genes: RefSeq.742726.3.ADLE01000011.CDS.262621.263184.fwd or fig|742726.3.peg.1858

11. 5-methyltetrahydrofolate:NAD+ oxidoreductase, EC 1.5.1.20
   NAD + 5-Methyltetrahydrofolate ⇌ NADH + H+ + 5-10-Methylenetetrahydrofolate  (cytosol_0)
   Genes: fig|742726.3.peg.1148 or RefSeq.742726.3.ADLE01000008.CDS.136792.137748.fwd

Genes: fig|742726.3.peg.1148, RefSeq.742726.3.ADLE01000008.CDS.136792.137748.fwd, fig|742726.3.peg.1351, RefSeq.742726.3.ADLE01000001.CDS.458466.459434.fwd, fig|742726.3.peg.429, fig|742726.3.peg.1420, RefSeq.742726.3.ADLE01000011.CDS.262621.263184.fwd, fig|742726.3.peg.1858, RefSeq.742726.3.ADLE01000018.CDS.360442.361014.fwd, fig|742726.3.peg.2950, fig|742726.3.peg.2544

Subsystem: One carbon pool by folate